Biosynthesis of Galactocerebroside in Aspergillus niger
Subsystem of all_models_refined (auz107/DS_Lab), a genome-scale metabolic model of Aspergillus niger. It holds 3 reactions.

- Cerebrin 2(comp. A) + UDP-galactose → Galactosylceramide(Comp. A) + UDP. 2-hydroxyacylsphingosine 1-beta-galactosyltransferase, no gene assigned.
- 0.5 Galactosylceramide(Comp. A) + 0.5 Galactosylceramide(Comp. B) → Galactosylceramide. Artifical reaction, no gene assigned.
- Cerebrin 2(comp. B) + UDP-galactose → Galactosylceramide(Comp. B) + UDP. 2-hydroxyacylsphingosine 1-beta-galactosyltransferase, no gene assigned.